Water-water cycle in an organism or community that the file does not name (part 27 of 206)
Subsystem of Model Exported from COBRA Toolbox (emilpaulitz/PCM), a genome-scale metabolic model of an organism or community that the file does not name. It holds 4779 reactions and 70 genes.

633. photosystem II, EC 1.10.3.9
   2 H2O, water [chloroplast] + 4 H+, proton [chloroplast] + 4 Photon [chloroplast] + 2 Plastoquinone-9 [chloroplast] + 0.00847227 prot_G00024 [chloroplast] + 0.00585607 prot_G00137 [chloroplast] + 0.00852701 prot_G00232 [chloroplast] + 0.0043989 prot_G00284 [chloroplast] + 0.00411388 prot_G00503 [chloroplast] + 0.00354605 prot_G00579 [chloroplast] + 0.00334461 prot_G00816 [chloroplast] + 0.00747528 prot_G01199 [chloroplast] + 0.0106338 prot_G01365 [chloroplast] + 0.0033811 prot_G01684 [chloroplast] + 0.0118793 prot_G01726 [chloroplast] + 0.0170967 prot_G01731 [chloroplast] + 0.014829 prot_G01779 [chloroplast] + 0.0144323 prot_P56761 [chloroplast] + 0.00342562 prot_P56779 [chloroplast] + 0.00150243 prot_P56781 [chloroplast] + 0.0025454 prot_P56782 [chloroplast] + 0.00239724 prot_P56790 [chloroplast] + 0.00163125 prot_P60129 [chloroplast] + 0.00139477 prot_P61839 [chloroplast] + 0.00161446 prot_P62095 [chloroplast] + 0.00152104 prot_P62100 [chloroplast] + 0.00138054 prot_P62109 [chloroplast] + 0.00172321 prot_P62113 [chloroplast] => O2, oxygen [chloroplast] + 4 H+, proton [thylakoidLumen] + 2 Plastoquinol-9 [chloroplast]
   Genes: ATTanz_1_CG10040 and ATTanz_1_CG10430 and ATTanz_1_CG11450 and ATTanz_1_CG11570 and ATTanz_1_1G15490 and ATTanz_1_1G42390 and ATTanz_1_1G59910 and ATTanz_1_1G70640 and ATTanz_1_2G14190 and ATTanz_1_2G29960 and ATTanz_1_3G30260 and ATTanz_1_4G14150 and ATTanz_1_5G66040 and AtCg00070 and AtCg00080 and AtCg00220 and AtCg00270 and AtCg00300 and AtCg00550 and AtCg00560 and AtCg00570 and AtCg00580 and AtCg00690 and AtCg00700

634. photosystem II, EC 1.10.3.9
   2 H2O, water [chloroplast] + 4 H+, proton [chloroplast] + 4 Photon [chloroplast] + 2 Plastoquinone-9 [chloroplast] + 0.00847227 prot_G00024 [chloroplast] + 0.00585607 prot_G00137 [chloroplast] + 0.00852701 prot_G00232 [chloroplast] + 0.0043989 prot_G00284 [chloroplast] + 0.00411388 prot_G00503 [chloroplast] + 0.00354605 prot_G00579 [chloroplast] + 0.00334461 prot_G00816 [chloroplast] + 0.00747528 prot_G01199 [chloroplast] + 0.0106338 prot_G01365 [chloroplast] + 0.0106965 prot_G01588 [chloroplast] + 0.0266649 prot_G01619 [chloroplast] + 0.0033811 prot_G01664 [chloroplast] + 0.0167511 prot_G01767 [chloroplast] + 0.0144323 prot_P56761 [chloroplast] + 0.00342562 prot_P56779 [chloroplast] + 0.00150243 prot_P56781 [chloroplast] + 0.0025454 prot_P56782 [chloroplast] + 0.00239724 prot_P56790 [chloroplast] + 0.00163125 prot_P60129 [chloroplast] + 0.00139477 prot_P61839 [chloroplast] + 0.00161446 prot_P62095 [chloroplast] + 0.00152104 prot_P62100 [chloroplast] + 0.00138054 prot_P62109 [chloroplast] + 0.00172321 prot_P62113 [chloroplast] => O2, oxygen [chloroplast] + 4 H+, proton [thylakoidLumen] + 2 Plastoquinol-9 [chloroplast]
   Genes: ATTanz_1_CG10360 and ATTanz_1_CG10500 and ATTanz_1_CG11260 and ATTanz_1_CG11350 and ATTanz_1_1G15490 and ATTanz_1_1G42390 and ATTanz_1_1G59910 and ATTanz_1_1G70640 and ATTanz_1_2G14190 and ATTanz_1_2G29960 and ATTanz_1_3G30260 and ATTanz_1_4G14150 and ATTanz_1_5G66040 and AtCg00070 and AtCg00080 and AtCg00220 and AtCg00270 and AtCg00300 and AtCg00550 and AtCg00560 and AtCg00570 and AtCg00580 and AtCg00690 and AtCg00700

635. photosystem II, EC 1.10.3.9
   2 H2O, water [chloroplast] + 4 H+, proton [chloroplast] + 4 Photon [chloroplast] + 2 Plastoquinone-9 [chloroplast] + 0.00847227 prot_G00024 [chloroplast] + 0.00585607 prot_G00137 [chloroplast] + 0.00852701 prot_G00232 [chloroplast] + 0.0043989 prot_G00284 [chloroplast] + 0.00411388 prot_G00503 [chloroplast] + 0.00354605 prot_G00579 [chloroplast] + 0.00334461 prot_G00816 [chloroplast] + 0.00721216 prot_G01079 [chloroplast] + 0.0106338 prot_G01365 [chloroplast] + 0.0033811 prot_G01568 [chloroplast] + 0.0266649 prot_G01698 [chloroplast] + 0.0170967 prot_G01717 [chloroplast] + 0.0118793 prot_G01761 [chloroplast] + 0.0144323 prot_P56761 [chloroplast] + 0.00342562 prot_P56779 [chloroplast] + 0.00150243 prot_P56781 [chloroplast] + 0.0025454 prot_P56782 [chloroplast] + 0.00239724 prot_P56790 [chloroplast] + 0.00163125 prot_P60129 [chloroplast] + 0.00139477 prot_P61839 [chloroplast] + 0.00161446 prot_P62095 [chloroplast] + 0.00152104 prot_P62100 [chloroplast] + 0.00138054 prot_P62109 [chloroplast] + 0.00172321 prot_P62113 [chloroplast] => O2, oxygen [chloroplast] + 4 H+, proton [thylakoidLumen] + 2 Plastoquinol-9 [chloroplast]
   Genes: ATTanz_1_CG10540 and ATTanz_1_CG10940 and ATTanz_1_CG11150 and ATTanz_1_CG12230 and ATTanz_1_1G15490 and ATTanz_1_1G42390 and ATTanz_1_1G59910 and ATTanz_1_1G70640 and ATTanz_1_2G14190 and ATTanz_1_2G29960 and ATTanz_1_3G30260 and ATTanz_1_4G28350 and ATTanz_1_5G66040 and AtCg00070 and AtCg00080 and AtCg00220 and AtCg00270 and AtCg00300 and AtCg00550 and AtCg00560 and AtCg00570 and AtCg00580 and AtCg00690 and AtCg00700

636. photosystem II, EC 1.10.3.9
   2 H2O, water [chloroplast] + 4 H+, proton [chloroplast] + 4 Photon [chloroplast] + 2 Plastoquinone-9 [chloroplast] + 0.00847227 prot_G00024 [chloroplast] + 0.00585607 prot_G00137 [chloroplast] + 0.00852701 prot_G00232 [chloroplast] + 0.0043989 prot_G00284 [chloroplast] + 0.00411388 prot_G00503 [chloroplast] + 0.00354605 prot_G00579 [chloroplast] + 0.00334461 prot_G00816 [chloroplast] + 0.00747528 prot_G01199 [chloroplast] + 0.0106338 prot_G01365 [chloroplast] + 0.0106965 prot_G01588 [chloroplast] + 0.0266649 prot_G01619 [chloroplast] + 0.0170967 prot_G01673 [chloroplast] + 0.0033811 prot_G01765 [chloroplast] + 0.0144323 prot_P56761 [chloroplast] + 0.00342562 prot_P56779 [chloroplast] + 0.00150243 prot_P56781 [chloroplast] + 0.0025454 prot_P56782 [chloroplast] + 0.00239724 prot_P56790 [chloroplast] + 0.00163125 prot_P60129 [chloroplast] + 0.00139477 prot_P61839 [chloroplast] + 0.00161446 prot_P62095 [chloroplast] + 0.00152104 prot_P62100 [chloroplast] + 0.00138054 prot_P62109 [chloroplast] + 0.00172321 prot_P62113 [chloroplast] => O2, oxygen [chloroplast] + 4 H+, proton [thylakoidLumen] + 2 Plastoquinol-9 [chloroplast]
   Genes: ATTanz_1_CG10360 and ATTanz_1_CG10500 and ATTanz_1_CG11250 and ATTanz_1_CG11360 and ATTanz_1_1G15490 and ATTanz_1_1G42390 and ATTanz_1_1G59910 and ATTanz_1_1G70640 and ATTanz_1_2G14190 and ATTanz_1_2G29960 and ATTanz_1_3G30260 and ATTanz_1_4G14150 and ATTanz_1_5G66040 and AtCg00070 and AtCg00080 and AtCg00220 and AtCg00270 and AtCg00300 and AtCg00550 and AtCg00560 and AtCg00570 and AtCg00580 and AtCg00690 and AtCg00700

637. photosystem II, EC 1.10.3.9
   2 H2O, water [chloroplast] + 4 H+, proton [chloroplast] + 4 Photon [chloroplast] + 2 Plastoquinone-9 [chloroplast] + 0.00847227 prot_G00024 [chloroplast] + 0.00585607 prot_G00137 [chloroplast] + 0.00852701 prot_G00232 [chloroplast] + 0.0043989 prot_G00284 [chloroplast] + 0.00411388 prot_G00503 [chloroplast] + 0.00354605 prot_G00579 [chloroplast] + 0.00334461 prot_G00816 [chloroplast] + 0.00747528 prot_G01199 [chloroplast] + 0.0106338 prot_G01365 [chloroplast] + 0.0106965 prot_G01588 [chloroplast] + 0.0266649 prot_G01619 [chloroplast] + 0.0170967 prot_G01731 [chloroplast] + 0.0033811 prot_G01740 [chloroplast] + 0.0144323 prot_P56761 [chloroplast] + 0.00342562 prot_P56779 [chloroplast] + 0.00150243 prot_P56781 [chloroplast] + 0.0025454 prot_P56782 [chloroplast] + 0.00239724 prot_P56790 [chloroplast] + 0.00163125 prot_P60129 [chloroplast] + 0.00139477 prot_P61839 [chloroplast] + 0.00161446 prot_P62095 [chloroplast] + 0.00152104 prot_P62100 [chloroplast] + 0.00138054 prot_P62109 [chloroplast] + 0.00172321 prot_P62113 [chloroplast] => O2, oxygen [chloroplast] + 4 H+, proton [thylakoidLumen] + 2 Plastoquinol-9 [chloroplast]
   Genes: ATTanz_1_CG10360 and ATTanz_1_CG10500 and ATTanz_1_CG11160 and ATTanz_1_CG11450 and ATTanz_1_1G15490 and ATTanz_1_1G42390 and ATTanz_1_1G59910 and ATTanz_1_1G70640 and ATTanz_1_2G14190 and ATTanz_1_2G29960 and ATTanz_1_3G30260 and ATTanz_1_4G14150 and ATTanz_1_5G66040 and AtCg00070 and AtCg00080 and AtCg00220 and AtCg00270 and AtCg00300 and AtCg00550 and AtCg00560 and AtCg00570 and AtCg00580 and AtCg00690 and AtCg00700

638. photosystem II, EC 1.10.3.9
   2 H2O, water [chloroplast] + 4 H+, proton [chloroplast] + 4 Photon [chloroplast] + 2 Plastoquinone-9 [chloroplast] + 0.00847227 prot_G00024 [chloroplast] + 0.00585607 prot_G00137 [chloroplast] + 0.00852701 prot_G00232 [chloroplast] + 0.0043989 prot_G00284 [chloroplast] + 0.00411388 prot_G00503 [chloroplast] + 0.00354605 prot_G00579 [chloroplast] + 0.00334461 prot_G00816 [chloroplast] + 0.00747528 prot_G01199 [chloroplast] + 0.0106338 prot_G01365 [chloroplast] + 0.0106965 prot_G01588 [chloroplast] + 0.0266649 prot_G01619 [chloroplast] + 0.0170967 prot_G01717 [chloroplast] + 0.0033811 prot_G01722 [chloroplast] + 0.0144323 prot_P56761 [chloroplast] + 0.00342562 prot_P56779 [chloroplast] + 0.00150243 prot_P56781 [chloroplast] + 0.0025454 prot_P56782 [chloroplast] + 0.00239724 prot_P56790 [chloroplast] + 0.00163125 prot_P60129 [chloroplast] + 0.00139477 prot_P61839 [chloroplast] + 0.00161446 prot_P62095 [chloroplast] + 0.00152104 prot_P62100 [chloroplast] + 0.00138054 prot_P62109 [chloroplast] + 0.00172321 prot_P62113 [chloroplast] => O2, oxygen [chloroplast] + 4 H+, proton [thylakoidLumen] + 2 Plastoquinol-9 [chloroplast]
   Genes: ATTanz_1_CG10360 and ATTanz_1_CG10500 and ATTanz_1_CG11150 and ATTanz_1_CG11460 and ATTanz_1_1G15490 and ATTanz_1_1G42390 and ATTanz_1_1G59910 and ATTanz_1_1G70640 and ATTanz_1_2G14190 and ATTanz_1_2G29960 and ATTanz_1_3G30260 and ATTanz_1_4G14150 and ATTanz_1_5G66040 and AtCg00070 and AtCg00080 and AtCg00220 and AtCg00270 and AtCg00300 and AtCg00550 and AtCg00560 and AtCg00570 and AtCg00580 and AtCg00690 and AtCg00700

639. photosystem II, EC 1.10.3.9
   2 H2O, water [chloroplast] + 4 H+, proton [chloroplast] + 4 Photon [chloroplast] + 2 Plastoquinone-9 [chloroplast] + 0.00847227 prot_G00024 [chloroplast] + 0.00585607 prot_G00137 [chloroplast] + 0.00852701 prot_G00232 [chloroplast] + 0.0043989 prot_G00284 [chloroplast] + 0.00411388 prot_G00503 [chloroplast] + 0.00354605 prot_G00579 [chloroplast] + 0.00334461 prot_G00816 [chloroplast] + 0.00747528 prot_G01199 [chloroplast] + 0.0106338 prot_G01365 [chloroplast] + 0.0118793 prot_G01575 [chloroplast] + 0.0170967 prot_G01673 [chloroplast] + 0.0033811 prot_G01684 [chloroplast] + 0.0266649 prot_G01698 [chloroplast] + 0.0144323 prot_P56761 [chloroplast] + 0.00342562 prot_P56779 [chloroplast] + 0.00150243 prot_P56781 [chloroplast] + 0.0025454 prot_P56782 [chloroplast] + 0.00239724 prot_P56790 [chloroplast] + 0.00163125 prot_P60129 [chloroplast] + 0.00139477 prot_P61839 [chloroplast] + 0.00161446 prot_P62095 [chloroplast] + 0.00152104 prot_P62100 [chloroplast] + 0.00138054 prot_P62109 [chloroplast] + 0.00172321 prot_P62113 [chloroplast] => O2, oxygen [chloroplast] + 4 H+, proton [thylakoidLumen] + 2 Plastoquinol-9 [chloroplast]
   Genes: ATTanz_1_CG10110 and ATTanz_1_CG10540 and ATTanz_1_CG11250 and ATTanz_1_CG11570 and ATTanz_1_1G15490 and ATTanz_1_1G42390 and ATTanz_1_1G59910 and ATTanz_1_1G70640 and ATTanz_1_2G14190 and ATTanz_1_2G29960 and ATTanz_1_3G30260 and ATTanz_1_4G14150 and ATTanz_1_5G66040 and AtCg00070 and AtCg00080 and AtCg00220 and AtCg00270 and AtCg00300 and AtCg00550 and AtCg00560 and AtCg00570 and AtCg00580 and AtCg00690 and AtCg00700

640. photosystem II, EC 1.10.3.9
   2 H2O, water [chloroplast] + 4 H+, proton [chloroplast] + 4 Photon [chloroplast] + 2 Plastoquinone-9 [chloroplast] + 0.00847227 prot_G00024 [chloroplast] + 0.00585607 prot_G00137 [chloroplast] + 0.00852701 prot_G00232 [chloroplast] + 0.0043989 prot_G00284 [chloroplast] + 0.00411388 prot_G00503 [chloroplast] + 0.00354605 prot_G00579 [chloroplast] + 0.00334461 prot_G00816 [chloroplast] + 0.00747528 prot_G01199 [chloroplast] + 0.0106338 prot_G01365 [chloroplast] + 0.0106965 prot_G01588 [chloroplast] + 0.0033811 prot_G01664 [chloroplast] + 0.0170967 prot_G01673 [chloroplast] + 0.0266649 prot_G01696 [chloroplast] + 0.0144323 prot_P56761 [chloroplast] + 0.00342562 prot_P56779 [chloroplast] + 0.00150243 prot_P56781 [chloroplast] + 0.0025454 prot_P56782 [chloroplast] + 0.00239724 prot_P56790 [chloroplast] + 0.00163125 prot_P60129 [chloroplast] + 0.00139477 prot_P61839 [chloroplast] + 0.00161446 prot_P62095 [chloroplast] + 0.00152104 prot_P62100 [chloroplast] + 0.00138054 prot_P62109 [chloroplast] + 0.00172321 prot_P62113 [chloroplast] => O2, oxygen [chloroplast] + 4 H+, proton [thylakoidLumen] + 2 Plastoquinol-9 [chloroplast]
   Genes: ATTanz_1_CG10360 and ATTanz_1_CG10590 and ATTanz_1_CG11250 and ATTanz_1_CG11260 and ATTanz_1_1G15490 and ATTanz_1_1G42390 and ATTanz_1_1G59910 and ATTanz_1_1G70640 and ATTanz_1_2G14190 and ATTanz_1_2G29960 and ATTanz_1_3G30260 and ATTanz_1_4G14150 and ATTanz_1_5G66040 and AtCg00070 and AtCg00080 and AtCg00220 and AtCg00270 and AtCg00300 and AtCg00550 and AtCg00560 and AtCg00570 and AtCg00580 and AtCg00690 and AtCg00700

641. photosystem II, EC 1.10.3.9
   2 H2O, water [chloroplast] + 4 H+, proton [chloroplast] + 4 Photon [chloroplast] + 2 Plastoquinone-9 [chloroplast] + 0.00847227 prot_G00024 [chloroplast] + 0.00585607 prot_G00137 [chloroplast] + 0.00852701 prot_G00232 [chloroplast] + 0.0043989 prot_G00284 [chloroplast] + 0.00411388 prot_G00503 [chloroplast] + 0.00354605 prot_G00579 [chloroplast] + 0.00334461 prot_G00816 [chloroplast] + 0.00747528 prot_G01199 [chloroplast] + 0.0106338 prot_G01365 [chloroplast] + 0.0106965 prot_G01588 [chloroplast] + 0.0266649 prot_G01696 [chloroplast] + 0.0033811 prot_G01740 [chloroplast] + 0.0167511 prot_G01767 [chloroplast] + 0.0144323 prot_P56761 [chloroplast] + 0.00342562 prot_P56779 [chloroplast] + 0.00150243 prot_P56781 [chloroplast] + 0.0025454 prot_P56782 [chloroplast] + 0.00239724 prot_P56790 [chloroplast] + 0.00163125 prot_P60129 [chloroplast] + 0.00139477 prot_P61839 [chloroplast] + 0.00161446 prot_P62095 [chloroplast] + 0.00152104 prot_P62100 [chloroplast] + 0.00138054 prot_P62109 [chloroplast] + 0.00172321 prot_P62113 [chloroplast] => O2, oxygen [chloroplast] + 4 H+, proton [thylakoidLumen] + 2 Plastoquinol-9 [chloroplast]
   Genes: ATTanz_1_CG10360 and ATTanz_1_CG10590 and ATTanz_1_CG11160 and ATTanz_1_CG11350 and ATTanz_1_1G15490 and ATTanz_1_1G42390 and ATTanz_1_1G59910 and ATTanz_1_1G70640 and ATTanz_1_2G14190 and ATTanz_1_2G29960 and ATTanz_1_3G30260 and ATTanz_1_4G14150 and ATTanz_1_5G66040 and AtCg00070 and AtCg00080 and AtCg00220 and AtCg00270 and AtCg00300 and AtCg00550 and AtCg00560 and AtCg00570 and AtCg00580 and AtCg00690 and AtCg00700

642. photosystem II, EC 1.10.3.9
   2 H2O, water [chloroplast] + 4 H+, proton [chloroplast] + 4 Photon [chloroplast] + 2 Plastoquinone-9 [chloroplast] + 0.00847227 prot_G00024 [chloroplast] + 0.00585607 prot_G00137 [chloroplast] + 0.00852701 prot_G00232 [chloroplast] + 0.0043989 prot_G00284 [chloroplast] + 0.00411388 prot_G00503 [chloroplast] + 0.00354605 prot_G00579 [chloroplast] + 0.00334461 prot_G00816 [chloroplast] + 0.00747528 prot_G01199 [chloroplast] + 0.0106338 prot_G01365 [chloroplast] + 0.0106965 prot_G01588 [chloroplast] + 0.0266649 prot_G01696 [chloroplast] + 0.0170967 prot_G01717 [chloroplast] + 0.0033811 prot_G01765 [chloroplast] + 0.0144323 prot_P56761 [chloroplast] + 0.00342562 prot_P56779 [chloroplast] + 0.00150243 prot_P56781 [chloroplast] + 0.0025454 prot_P56782 [chloroplast] + 0.00239724 prot_P56790 [chloroplast] + 0.00163125 prot_P60129 [chloroplast] + 0.00139477 prot_P61839 [chloroplast] + 0.00161446 prot_P62095 [chloroplast] + 0.00152104 prot_P62100 [chloroplast] + 0.00138054 prot_P62109 [chloroplast] + 0.00172321 prot_P62113 [chloroplast] => O2, oxygen [chloroplast] + 4 H+, proton [thylakoidLumen] + 2 Plastoquinol-9 [chloroplast]
   Genes: ATTanz_1_CG10360 and ATTanz_1_CG10590 and ATTanz_1_CG11150 and ATTanz_1_CG11360 and ATTanz_1_1G15490 and ATTanz_1_1G42390 and ATTanz_1_1G59910 and ATTanz_1_1G70640 and ATTanz_1_2G14190 and ATTanz_1_2G29960 and ATTanz_1_3G30260 and ATTanz_1_4G14150 and ATTanz_1_5G66040 and AtCg00070 and AtCg00080 and AtCg00220 and AtCg00270 and AtCg00300 and AtCg00550 and AtCg00560 and AtCg00570 and AtCg00580 and AtCg00690 and AtCg00700

643. photosystem II, EC 1.10.3.9
   2 H2O, water [chloroplast] + 4 H+, proton [chloroplast] + 4 Photon [chloroplast] + 2 Plastoquinone-9 [chloroplast] + 0.00847227 prot_G00024 [chloroplast] + 0.00585607 prot_G00137 [chloroplast] + 0.00852701 prot_G00232 [chloroplast] + 0.0043989 prot_G00284 [chloroplast] + 0.00411388 prot_G00503 [chloroplast] + 0.00354605 prot_G00579 [chloroplast] + 0.00334461 prot_G00816 [chloroplast] + 0.00747528 prot_G01199 [chloroplast] + 0.0106338 prot_G01365 [chloroplast] + 0.0106965 prot_G01588 [chloroplast] + 0.0170967 prot_G01601 [chloroplast] + 0.0266649 prot_G01619 [chloroplast] + 0.0033811 prot_G01684 [chloroplast] + 0.0144323 prot_P56761 [chloroplast] + 0.00342562 prot_P56779 [chloroplast] + 0.00150243 prot_P56781 [chloroplast] + 0.0025454 prot_P56782 [chloroplast] + 0.00239724 prot_P56790 [chloroplast] + 0.00163125 prot_P60129 [chloroplast] + 0.00139477 prot_P61839 [chloroplast] + 0.00161446 prot_P62095 [chloroplast] + 0.00152104 prot_P62100 [chloroplast] + 0.00138054 prot_P62109 [chloroplast] + 0.00172321 prot_P62113 [chloroplast] => O2, oxygen [chloroplast] + 4 H+, proton [thylakoidLumen] + 2 Plastoquinol-9 [chloroplast]
   Genes: ATTanz_1_CG10360 and ATTanz_1_CG10500 and ATTanz_1_CG11030 and ATTanz_1_CG11570 and ATTanz_1_1G15490 and ATTanz_1_1G42390 and ATTanz_1_1G59910 and ATTanz_1_1G70640 and ATTanz_1_2G14190 and ATTanz_1_2G29960 and ATTanz_1_3G30260 and ATTanz_1_4G14150 and ATTanz_1_5G66040 and AtCg00070 and AtCg00080 and AtCg00220 and AtCg00270 and AtCg00300 and AtCg00550 and AtCg00560 and AtCg00570 and AtCg00580 and AtCg00690 and AtCg00700

644. photosystem II, EC 1.10.3.9
   2 H2O, water [chloroplast] + 4 H+, proton [chloroplast] + 4 Photon [chloroplast] + 2 Plastoquinone-9 [chloroplast] + 0.00847227 prot_G00024 [chloroplast] + 0.00585607 prot_G00137 [chloroplast] + 0.00852701 prot_G00232 [chloroplast] + 0.0043989 prot_G00284 [chloroplast] + 0.00411388 prot_G00503 [chloroplast] + 0.00354605 prot_G00579 [chloroplast] + 0.00334461 prot_G00816 [chloroplast] + 0.00747528 prot_G01199 [chloroplast] + 0.0106338 prot_G01365 [chloroplast] + 0.0118793 prot_G01575 [chloroplast] + 0.0266649 prot_G01698 [chloroplast] + 0.0170967 prot_G01731 [chloroplast] + 0.0033811 prot_G01765 [chloroplast] + 0.0144323 prot_P56761 [chloroplast] + 0.00342562 prot_P56779 [chloroplast] + 0.00150243 prot_P56781 [chloroplast] + 0.0025454 prot_P56782 [chloroplast] + 0.00239724 prot_P56790 [chloroplast] + 0.00163125 prot_P60129 [chloroplast] + 0.00139477 prot_P61839 [chloroplast] + 0.00161446 prot_P62095 [chloroplast] + 0.00152104 prot_P62100 [chloroplast] + 0.00138054 prot_P62109 [chloroplast] + 0.00172321 prot_P62113 [chloroplast] => O2, oxygen [chloroplast] + 4 H+, proton [thylakoidLumen] + 2 Plastoquinol-9 [chloroplast]
   Genes: ATTanz_1_CG10110 and ATTanz_1_CG10540 and ATTanz_1_CG11360 and ATTanz_1_CG11450 and ATTanz_1_1G15490 and ATTanz_1_1G42390 and ATTanz_1_1G59910 and ATTanz_1_1G70640 and ATTanz_1_2G14190 and ATTanz_1_2G29960 and ATTanz_1_3G30260 and ATTanz_1_4G14150 and ATTanz_1_5G66040 and AtCg00070 and AtCg00080 and AtCg00220 and AtCg00270 and AtCg00300 and AtCg00550 and AtCg00560 and AtCg00570 and AtCg00580 and AtCg00690 and AtCg00700

645. photosystem II, EC 1.10.3.9
   2 H2O, water [chloroplast] + 4 H+, proton [chloroplast] + 4 Photon [chloroplast] + 2 Plastoquinone-9 [chloroplast] + 0.00847227 prot_G00024 [chloroplast] + 0.00585607 prot_G00137 [chloroplast] + 0.00852701 prot_G00232 [chloroplast] + 0.0043989 prot_G00284 [chloroplast] + 0.00411388 prot_G00503 [chloroplast] + 0.00354605 prot_G00579 [chloroplast] + 0.00334461 prot_G00816 [chloroplast] + 0.00747528 prot_G01199 [chloroplast] + 0.0106338 prot_G01365 [chloroplast] + 0.0118793 prot_G01575 [chloroplast] + 0.0266649 prot_G01698 [chloroplast] + 0.0033811 prot_G01722 [chloroplast] + 0.0167511 prot_G01767 [chloroplast] + 0.0144323 prot_P56761 [chloroplast] + 0.00342562 prot_P56779 [chloroplast] + 0.00150243 prot_P56781 [chloroplast] + 0.0025454 prot_P56782 [chloroplast] + 0.00239724 prot_P56790 [chloroplast] + 0.00163125 prot_P60129 [chloroplast] + 0.00139477 prot_P61839 [chloroplast] + 0.00161446 prot_P62095 [chloroplast] + 0.00152104 prot_P62100 [chloroplast] + 0.00138054 prot_P62109 [chloroplast] + 0.00172321 prot_P62113 [chloroplast] => O2, oxygen [chloroplast] + 4 H+, proton [thylakoidLumen] + 2 Plastoquinol-9 [chloroplast]
   Genes: ATTanz_1_CG10110 and ATTanz_1_CG10540 and ATTanz_1_CG11350 and ATTanz_1_CG11460 and ATTanz_1_1G15490 and ATTanz_1_1G42390 and ATTanz_1_1G59910 and ATTanz_1_1G70640 and ATTanz_1_2G14190 and ATTanz_1_2G29960 and ATTanz_1_3G30260 and ATTanz_1_4G14150 and ATTanz_1_5G66040 and AtCg00070 and AtCg00080 and AtCg00220 and AtCg00270 and AtCg00300 and AtCg00550 and AtCg00560 and AtCg00570 and AtCg00580 and AtCg00690 and AtCg00700

646. photosystem II, EC 1.10.3.9
   2 H2O, water [chloroplast] + 4 H+, proton [chloroplast] + 4 Photon [chloroplast] + 2 Plastoquinone-9 [chloroplast] + 0.00847227 prot_G00024 [chloroplast] + 0.00585607 prot_G00137 [chloroplast] + 0.00852701 prot_G00232 [chloroplast] + 0.0043989 prot_G00284 [chloroplast] + 0.00411388 prot_G00503 [chloroplast] + 0.00354605 prot_G00579 [chloroplast] + 0.00334461 prot_G00816 [chloroplast] + 0.00721216 prot_G01079 [chloroplast] + 0.0106338 prot_G01365 [chloroplast] + 0.0170967 prot_G01639 [chloroplast] + 0.0266649 prot_G01698 [chloroplast] + 0.0033811 prot_G01740 [chloroplast] + 0.0118793 prot_G01761 [chloroplast] + 0.0144323 prot_P56761 [chloroplast] + 0.00342562 prot_P56779 [chloroplast] + 0.00150243 prot_P56781 [chloroplast] + 0.0025454 prot_P56782 [chloroplast] + 0.00239724 prot_P56790 [chloroplast] + 0.00163125 prot_P60129 [chloroplast] + 0.00139477 prot_P61839 [chloroplast] + 0.00161446 prot_P62095 [chloroplast] + 0.00152104 prot_P62100 [chloroplast] + 0.00138054 prot_P62109 [chloroplast] + 0.00172321 prot_P62113 [chloroplast] => O2, oxygen [chloroplast] + 4 H+, proton [thylakoidLumen] + 2 Plastoquinol-9 [chloroplast]
   Genes: ATTanz_1_CG10540 and ATTanz_1_CG10930 and ATTanz_1_CG11160 and ATTanz_1_CG12230 and ATTanz_1_1G15490 and ATTanz_1_1G42390 and ATTanz_1_1G59910 and ATTanz_1_1G70640 and ATTanz_1_2G14190 and ATTanz_1_2G29960 and ATTanz_1_3G30260 and ATTanz_1_4G28350 and ATTanz_1_5G66040 and AtCg00070 and AtCg00080 and AtCg00220 and AtCg00270 and AtCg00300 and AtCg00550 and AtCg00560 and AtCg00570 and AtCg00580 and AtCg00690 and AtCg00700

647. photosystem II, EC 1.10.3.9
   2 H2O, water [chloroplast] + 4 H+, proton [chloroplast] + 4 Photon [chloroplast] + 2 Plastoquinone-9 [chloroplast] + 0.00847227 prot_G00024 [chloroplast] + 0.00585607 prot_G00137 [chloroplast] + 0.00852701 prot_G00232 [chloroplast] + 0.0043989 prot_G00284 [chloroplast] + 0.00411388 prot_G00503 [chloroplast] + 0.00354605 prot_G00579 [chloroplast] + 0.00334461 prot_G00816 [chloroplast] + 0.00747528 prot_G01199 [chloroplast] + 0.0106338 prot_G01365 [chloroplast] + 0.0118793 prot_G01575 [chloroplast] + 0.0033811 prot_G01684 [chloroplast] + 0.0167511 prot_G01767 [chloroplast] + 0.014829 prot_G01779 [chloroplast] + 0.0144323 prot_P56761 [chloroplast] + 0.00342562 prot_P56779 [chloroplast] + 0.00150243 prot_P56781 [chloroplast] + 0.0025454 prot_P56782 [chloroplast] + 0.00239724 prot_P56790 [chloroplast] + 0.00163125 prot_P60129 [chloroplast] + 0.00139477 prot_P61839 [chloroplast] + 0.00161446 prot_P62095 [chloroplast] + 0.00152104 prot_P62100 [chloroplast] + 0.00138054 prot_P62109 [chloroplast] + 0.00172321 prot_P62113 [chloroplast] => O2, oxygen [chloroplast] + 4 H+, proton [thylakoidLumen] + 2 Plastoquinol-9 [chloroplast]
   Genes: ATTanz_1_CG10110 and ATTanz_1_CG10430 and ATTanz_1_CG11350 and ATTanz_1_CG11570 and ATTanz_1_1G15490 and ATTanz_1_1G42390 and ATTanz_1_1G59910 and ATTanz_1_1G70640 and ATTanz_1_2G14190 and ATTanz_1_2G29960 and ATTanz_1_3G30260 and ATTanz_1_4G14150 and ATTanz_1_5G66040 and AtCg00070 and AtCg00080 and AtCg00220 and AtCg00270 and AtCg00300 and AtCg00550 and AtCg00560 and AtCg00570 and AtCg00580 and AtCg00690 and AtCg00700

648. photosystem II, EC 1.10.3.9
   2 H2O, water [chloroplast] + 4 H+, proton [chloroplast] + 4 Photon [chloroplast] + 2 Plastoquinone-9 [chloroplast] + 0.00847227 prot_G00024 [chloroplast] + 0.00585607 prot_G00137 [chloroplast] + 0.00852701 prot_G00232 [chloroplast] + 0.0043989 prot_G00284 [chloroplast] + 0.00411388 prot_G00503 [chloroplast] + 0.00354605 prot_G00579 [chloroplast] + 0.00334461 prot_G00816 [chloroplast] + 0.00747528 prot_G01199 [chloroplast] + 0.0106338 prot_G01365 [chloroplast] + 0.0266649 prot_G01619 [chloroplast] + 0.0033811 prot_G01684 [chloroplast] + 0.0118793 prot_G01726 [chloroplast] + 0.0167511 prot_G01767 [chloroplast] + 0.0144323 prot_P56761 [chloroplast] + 0.00342562 prot_P56779 [chloroplast] + 0.00150243 prot_P56781 [chloroplast] + 0.0025454 prot_P56782 [chloroplast] + 0.00239724 prot_P56790 [chloroplast] + 0.00163125 prot_P60129 [chloroplast] + 0.00139477 prot_P61839 [chloroplast] + 0.00161446 prot_P62095 [chloroplast] + 0.00152104 prot_P62100 [chloroplast] + 0.00138054 prot_P62109 [chloroplast] + 0.00172321 prot_P62113 [chloroplast] => O2, oxygen [chloroplast] + 4 H+, proton [thylakoidLumen] + 2 Plastoquinol-9 [chloroplast]
   Genes: ATTanz_1_CG10040 and ATTanz_1_CG10500 and ATTanz_1_CG11350 and ATTanz_1_CG11570 and ATTanz_1_1G15490 and ATTanz_1_1G42390 and ATTanz_1_1G59910 and ATTanz_1_1G70640 and ATTanz_1_2G14190 and ATTanz_1_2G29960 and ATTanz_1_3G30260 and ATTanz_1_4G14150 and ATTanz_1_5G66040 and AtCg00070 and AtCg00080 and AtCg00220 and AtCg00270 and AtCg00300 and AtCg00550 and AtCg00560 and AtCg00570 and AtCg00580 and AtCg00690 and AtCg00700

649. photosystem II, EC 1.10.3.9
   2 H2O, water [chloroplast] + 4 H+, proton [chloroplast] + 4 Photon [chloroplast] + 2 Plastoquinone-9 [chloroplast] + 0.00847227 prot_G00024 [chloroplast] + 0.00585607 prot_G00137 [chloroplast] + 0.00852701 prot_G00232 [chloroplast] + 0.0043989 prot_G00284 [chloroplast] + 0.00411388 prot_G00503 [chloroplast] + 0.00354605 prot_G00579 [chloroplast] + 0.00334461 prot_G00816 [chloroplast] + 0.00747528 prot_G01199 [chloroplast] + 0.0106338 prot_G01365 [chloroplast] + 0.0106965 prot_G01588 [chloroplast] + 0.0170967 prot_G01639 [chloroplast] + 0.0033811 prot_G01684 [chloroplast] + 0.0266649 prot_G01696 [chloroplast] + 0.0144323 prot_P56761 [chloroplast] + 0.00342562 prot_P56779 [chloroplast] + 0.00150243 prot_P56781 [chloroplast] + 0.0025454 prot_P56782 [chloroplast] + 0.00239724 prot_P56790 [chloroplast] + 0.00163125 prot_P60129 [chloroplast] + 0.00139477 prot_P61839 [chloroplast] + 0.00161446 prot_P62095 [chloroplast] + 0.00152104 prot_P62100 [chloroplast] + 0.00138054 prot_P62109 [chloroplast] + 0.00172321 prot_P62113 [chloroplast] => O2, oxygen [chloroplast] + 4 H+, proton [thylakoidLumen] + 2 Plastoquinol-9 [chloroplast]
   Genes: ATTanz_1_CG10360 and ATTanz_1_CG10590 and ATTanz_1_CG10930 and ATTanz_1_CG11570 and ATTanz_1_1G15490 and ATTanz_1_1G42390 and ATTanz_1_1G59910 and ATTanz_1_1G70640 and ATTanz_1_2G14190 and ATTanz_1_2G29960 and ATTanz_1_3G30260 and ATTanz_1_4G14150 and ATTanz_1_5G66040 and AtCg00070 and AtCg00080 and AtCg00220 and AtCg00270 and AtCg00300 and AtCg00550 and AtCg00560 and AtCg00570 and AtCg00580 and AtCg00690 and AtCg00700

650. photosystem II, EC 1.10.3.9
   2 H2O, water [chloroplast] + 4 H+, proton [chloroplast] + 4 Photon [chloroplast] + 2 Plastoquinone-9 [chloroplast] + 0.00847227 prot_G00024 [chloroplast] + 0.00585607 prot_G00137 [chloroplast] + 0.00852701 prot_G00232 [chloroplast] + 0.0043989 prot_G00284 [chloroplast] + 0.00411388 prot_G00503 [chloroplast] + 0.00354605 prot_G00579 [chloroplast] + 0.00334461 prot_G00816 [chloroplast] + 0.00747528 prot_G01199 [chloroplast] + 0.0106338 prot_G01365 [chloroplast] + 0.0118793 prot_G01589 [chloroplast] + 0.0033811 prot_G01664 [chloroplast] + 0.0266649 prot_G01698 [chloroplast] + 0.0167511 prot_G01767 [chloroplast] + 0.0144323 prot_P56761 [chloroplast] + 0.00342562 prot_P56779 [chloroplast] + 0.00150243 prot_P56781 [chloroplast] + 0.0025454 prot_P56782 [chloroplast] + 0.00239724 prot_P56790 [chloroplast] + 0.00163125 prot_P60129 [chloroplast] + 0.00139477 prot_P61839 [chloroplast] + 0.00161446 prot_P62095 [chloroplast] + 0.00152104 prot_P62100 [chloroplast] + 0.00138054 prot_P62109 [chloroplast] + 0.00172321 prot_P62113 [chloroplast] => O2, oxygen [chloroplast] + 4 H+, proton [thylakoidLumen] + 2 Plastoquinol-9 [chloroplast]
   Genes: ATTanz_1_CG10300 and ATTanz_1_CG10540 and ATTanz_1_CG11260 and ATTanz_1_CG11350 and ATTanz_1_1G15490 and ATTanz_1_1G42390 and ATTanz_1_1G59910 and ATTanz_1_1G70640 and ATTanz_1_2G14190 and ATTanz_1_2G29960 and ATTanz_1_3G30260 and ATTanz_1_4G14150 and ATTanz_1_5G66040 and AtCg00070 and AtCg00080 and AtCg00220 and AtCg00270 and AtCg00300 and AtCg00550 and AtCg00560 and AtCg00570 and AtCg00580 and AtCg00690 and AtCg00700

651. photosystem II, EC 1.10.3.9
   2 H2O, water [chloroplast] + 4 H+, proton [chloroplast] + 4 Photon [chloroplast] + 2 Plastoquinone-9 [chloroplast] + 0.00847227 prot_G00024 [chloroplast] + 0.00585607 prot_G00137 [chloroplast] + 0.00852701 prot_G00232 [chloroplast] + 0.0043989 prot_G00284 [chloroplast] + 0.00411388 prot_G00503 [chloroplast] + 0.00354605 prot_G00579 [chloroplast] + 0.00334461 prot_G00816 [chloroplast] + 0.00747528 prot_G01199 [chloroplast] + 0.0106338 prot_G01365 [chloroplast] + 0.0118793 prot_G01589 [chloroplast] + 0.0170967 prot_G01673 [chloroplast] + 0.0266649 prot_G01698 [chloroplast] + 0.0033811 prot_G01765 [chloroplast] + 0.0144323 prot_P56761 [chloroplast] + 0.00342562 prot_P56779 [chloroplast] + 0.00150243 prot_P56781 [chloroplast] + 0.0025454 prot_P56782 [chloroplast] + 0.00239724 prot_P56790 [chloroplast] + 0.00163125 prot_P60129 [chloroplast] + 0.00139477 prot_P61839 [chloroplast] + 0.00161446 prot_P62095 [chloroplast] + 0.00152104 prot_P62100 [chloroplast] + 0.00138054 prot_P62109 [chloroplast] + 0.00172321 prot_P62113 [chloroplast] => O2, oxygen [chloroplast] + 4 H+, proton [thylakoidLumen] + 2 Plastoquinol-9 [chloroplast]
   Genes: ATTanz_1_CG10300 and ATTanz_1_CG10540 and ATTanz_1_CG11250 and ATTanz_1_CG11360 and ATTanz_1_1G15490 and ATTanz_1_1G42390 and ATTanz_1_1G59910 and ATTanz_1_1G70640 and ATTanz_1_2G14190 and ATTanz_1_2G29960 and ATTanz_1_3G30260 and ATTanz_1_4G14150 and ATTanz_1_5G66040 and AtCg00070 and AtCg00080 and AtCg00220 and AtCg00270 and AtCg00300 and AtCg00550 and AtCg00560 and AtCg00570 and AtCg00580 and AtCg00690 and AtCg00700

652. photosystem II, EC 1.10.3.9
   2 H2O, water [chloroplast] + 4 H+, proton [chloroplast] + 4 Photon [chloroplast] + 2 Plastoquinone-9 [chloroplast] + 0.00847227 prot_G00024 [chloroplast] + 0.00585607 prot_G00137 [chloroplast] + 0.00852701 prot_G00232 [chloroplast] + 0.0043989 prot_G00284 [chloroplast] + 0.00411388 prot_G00503 [chloroplast] + 0.00354605 prot_G00579 [chloroplast] + 0.00334461 prot_G00816 [chloroplast] + 0.00747528 prot_G01199 [chloroplast] + 0.0106338 prot_G01365 [chloroplast] + 0.0118793 prot_G01589 [chloroplast] + 0.0266649 prot_G01698 [chloroplast] + 0.0170967 prot_G01731 [chloroplast] + 0.0033811 prot_G01740 [chloroplast] + 0.0144323 prot_P56761 [chloroplast] + 0.00342562 prot_P56779 [chloroplast] + 0.00150243 prot_P56781 [chloroplast] + 0.0025454 prot_P56782 [chloroplast] + 0.00239724 prot_P56790 [chloroplast] + 0.00163125 prot_P60129 [chloroplast] + 0.00139477 prot_P61839 [chloroplast] + 0.00161446 prot_P62095 [chloroplast] + 0.00152104 prot_P62100 [chloroplast] + 0.00138054 prot_P62109 [chloroplast] + 0.00172321 prot_P62113 [chloroplast] => O2, oxygen [chloroplast] + 4 H+, proton [thylakoidLumen] + 2 Plastoquinol-9 [chloroplast]
   Genes: ATTanz_1_CG10300 and ATTanz_1_CG10540 and ATTanz_1_CG11160 and ATTanz_1_CG11450 and ATTanz_1_1G15490 and ATTanz_1_1G42390 and ATTanz_1_1G59910 and ATTanz_1_1G70640 and ATTanz_1_2G14190 and ATTanz_1_2G29960 and ATTanz_1_3G30260 and ATTanz_1_4G14150 and ATTanz_1_5G66040 and AtCg00070 and AtCg00080 and AtCg00220 and AtCg00270 and AtCg00300 and AtCg00550 and AtCg00560 and AtCg00570 and AtCg00580 and AtCg00690 and AtCg00700

653. photosystem II, EC 1.10.3.9
   2 H2O, water [chloroplast] + 4 H+, proton [chloroplast] + 4 Photon [chloroplast] + 2 Plastoquinone-9 [chloroplast] + 0.00847227 prot_G00024 [chloroplast] + 0.00585607 prot_G00137 [chloroplast] + 0.00852701 prot_G00232 [chloroplast] + 0.0043989 prot_G00284 [chloroplast] + 0.00411388 prot_G00503 [chloroplast] + 0.00354605 prot_G00579 [chloroplast] + 0.00334461 prot_G00816 [chloroplast] + 0.00747528 prot_G01199 [chloroplast] + 0.0106338 prot_G01365 [chloroplast] + 0.0118793 prot_G01589 [chloroplast] + 0.0266649 prot_G01698 [chloroplast] + 0.0170967 prot_G01717 [chloroplast] + 0.0033811 prot_G01722 [chloroplast] + 0.0144323 prot_P56761 [chloroplast] + 0.00342562 prot_P56779 [chloroplast] + 0.00150243 prot_P56781 [chloroplast] + 0.0025454 prot_P56782 [chloroplast] + 0.00239724 prot_P56790 [chloroplast] + 0.00163125 prot_P60129 [chloroplast] + 0.00139477 prot_P61839 [chloroplast] + 0.00161446 prot_P62095 [chloroplast] + 0.00152104 prot_P62100 [chloroplast] + 0.00138054 prot_P62109 [chloroplast] + 0.00172321 prot_P62113 [chloroplast] => O2, oxygen [chloroplast] + 4 H+, proton [thylakoidLumen] + 2 Plastoquinol-9 [chloroplast]
   Genes: ATTanz_1_CG10300 and ATTanz_1_CG10540 and ATTanz_1_CG11150 and ATTanz_1_CG11460 and ATTanz_1_1G15490 and ATTanz_1_1G42390 and ATTanz_1_1G59910 and ATTanz_1_1G70640 and ATTanz_1_2G14190 and ATTanz_1_2G29960 and ATTanz_1_3G30260 and ATTanz_1_4G14150 and ATTanz_1_5G66040 and AtCg00070 and AtCg00080 and AtCg00220 and AtCg00270 and AtCg00300 and AtCg00550 and AtCg00560 and AtCg00570 and AtCg00580 and AtCg00690 and AtCg00700

654. photosystem II, EC 1.10.3.9
   2 H2O, water [chloroplast] + 4 H+, proton [chloroplast] + 4 Photon [chloroplast] + 2 Plastoquinone-9 [chloroplast] + 0.00847227 prot_G00024 [chloroplast] + 0.00585607 prot_G00137 [chloroplast] + 0.00852701 prot_G00232 [chloroplast] + 0.0043989 prot_G00284 [chloroplast] + 0.00411388 prot_G00503 [chloroplast] + 0.00354605 prot_G00579 [chloroplast] + 0.00334461 prot_G00816 [chloroplast] + 0.00747528 prot_G01199 [chloroplast] + 0.0106338 prot_G01365 [chloroplast] + 0.0118793 prot_G01589 [chloroplast] + 0.0033811 prot_G01684 [chloroplast] + 0.0170967 prot_G01717 [chloroplast] + 0.014829 prot_G01779 [chloroplast] + 0.0144323 prot_P56761 [chloroplast] + 0.00342562 prot_P56779 [chloroplast] + 0.00150243 prot_P56781 [chloroplast] + 0.0025454 prot_P56782 [chloroplast] + 0.00239724 prot_P56790 [chloroplast] + 0.00163125 prot_P60129 [chloroplast] + 0.00139477 prot_P61839 [chloroplast] + 0.00161446 prot_P62095 [chloroplast] + 0.00152104 prot_P62100 [chloroplast] + 0.00138054 prot_P62109 [chloroplast] + 0.00172321 prot_P62113 [chloroplast] => O2, oxygen [chloroplast] + 4 H+, proton [thylakoidLumen] + 2 Plastoquinol-9 [chloroplast]
   Genes: ATTanz_1_CG10300 and ATTanz_1_CG10430 and ATTanz_1_CG11150 and ATTanz_1_CG11570 and ATTanz_1_1G15490 and ATTanz_1_1G42390 and ATTanz_1_1G59910 and ATTanz_1_1G70640 and ATTanz_1_2G14190 and ATTanz_1_2G29960 and ATTanz_1_3G30260 and ATTanz_1_4G14150 and ATTanz_1_5G66040 and AtCg00070 and AtCg00080 and AtCg00220 and AtCg00270 and AtCg00300 and AtCg00550 and AtCg00560 and AtCg00570 and AtCg00580 and AtCg00690 and AtCg00700

655. photosystem II, EC 1.10.3.9
   2 H2O, water [chloroplast] + 4 H+, proton [chloroplast] + 4 Photon [chloroplast] + 2 Plastoquinone-9 [chloroplast] + 0.00847227 prot_G00024 [chloroplast] + 0.00585607 prot_G00137 [chloroplast] + 0.00852701 prot_G00232 [chloroplast] + 0.0043989 prot_G00284 [chloroplast] + 0.00411388 prot_G00503 [chloroplast] + 0.00354605 prot_G00579 [chloroplast] + 0.00334461 prot_G00816 [chloroplast] + 0.00747528 prot_G01199 [chloroplast] + 0.0106338 prot_G01365 [chloroplast] + 0.0033811 prot_G01684 [chloroplast] + 0.0266649 prot_G01698 [chloroplast] + 0.0118793 prot_G01706 [chloroplast] + 0.0170967 prot_G01717 [chloroplast] + 0.0144323 prot_P56761 [chloroplast] + 0.00342562 prot_P56779 [chloroplast] + 0.00150243 prot_P56781 [chloroplast] + 0.0025454 prot_P56782 [chloroplast] + 0.00239724 prot_P56790 [chloroplast] + 0.00163125 prot_P60129 [chloroplast] + 0.00139477 prot_P61839 [chloroplast] + 0.00161446 prot_P62095 [chloroplast] + 0.00152104 prot_P62100 [chloroplast] + 0.00138054 prot_P62109 [chloroplast] + 0.00172321 prot_P62113 [chloroplast] => O2, oxygen [chloroplast] + 4 H+, proton [thylakoidLumen] + 2 Plastoquinol-9 [chloroplast]
   Genes: ATTanz_1_CG10190 and ATTanz_1_CG10540 and ATTanz_1_CG11150 and ATTanz_1_CG11570 and ATTanz_1_1G15490 and ATTanz_1_1G42390 and ATTanz_1_1G59910 and ATTanz_1_1G70640 and ATTanz_1_2G14190 and ATTanz_1_2G29960 and ATTanz_1_3G30260 and ATTanz_1_4G14150 and ATTanz_1_5G66040 and AtCg00070 and AtCg00080 and AtCg00220 and AtCg00270 and AtCg00300 and AtCg00550 and AtCg00560 and AtCg00570 and AtCg00580 and AtCg00690 and AtCg00700